EMBL GEMs Acidipropionibacterium jensenii DSM 20535: Transport
Organism: Acidipropionibacterium jensenii DSM 20535
90 reactions and 97 genes.
The model file names no subsystems; reactions are grouped by the subsystem or pathway that their identifiers have in BiGG, VMH, KEGG or MetaCyc, so a group may be only a fragment of its pathway.

reaction | equation | compartment | EC | gene rule | PMID
2 Phosphoglycolate transport inout via proton symport | H+ [extracellular space] + 2-Phosphoglycolate [extracellular space] ⇌ 2-Phosphoglycolate [cytosol] + H+ [cytosol] | several | - | - | -
3  AMP transport inout via proton symport | 3'-AMP [extracellular space] + H+ [extracellular space] ⇌ H+ [cytosol] + 3'-AMP [cytosol] | several | - | - | -
3  CMP transport in via proton symport | 3'-cmp [extracellular space] + H+ [extracellular space] ⇌ H+ [cytosol] + 3'-cmp [cytosol] | several | - | - | -
Guanosine 3  phsophate transport inout via proton symport | 3'-GMP [extracellular space] + H+ [extracellular space] ⇌ H+ [cytosol] + 3'-GMP [cytosol] | several | - | - | -
3  UMP transport in via proton symport | 3'-UMP [extracellular space] + H+ [extracellular space] ⇌ H+ [cytosol] + 3'-UMP [cytosol] | several | - | - | -
L arabinitol transport via passive diffusion | L Arabinitol [extracellular space] ⇌ L Arabinitol [cytosol] | several | - | - | -
Agmatine/putrescine antiporter (periplasm) | Putrescine [cytosol] + Agmatine [periplasm] ⇌ Agmatine [cytosol] + Putrescine [periplasm] | several | - | WP_084149376.1 | -
L asparagine reversible transport via proton symport | L-Asparagine [extracellular space] + H+ [extracellular space] ⇌ L-Asparagine [cytosol] + H+ [cytosol] | several | - | WP_084149560.1 | -
L aspartate reversible transport via proton symport | L-Aspartate [extracellular space] + H+ [extracellular space] ⇌ L-Aspartate [cytosol] + H+ [cytosol] | several | - | WP_051238540.1 | -
Beta Alanine transport in via proton symport | Beta-Alanine [extracellular space] + H+ [extracellular space] → Beta-Alanine [cytosol] + H+ [cytosol] | several | - | WP_051238338.1 | -
Calcium transport inout via proton antiporter | Calcium [cytosol] + H+ [extracellular space] ⇌ H+ [cytosol] + Calcium [extracellular space] | several | - | WP_036980741.1 | -
Cadmium transport out via ABC system | ATP [cytosol] + Cadmium [cytosol] + H2O [cytosol] → ADP [cytosol] + H+ [cytosol] + Phosphate [cytosol] + Cadmium [extracellular space] | several | 3.6.3.46 | WP_071161692.1 or WP_084149468.1 | -
Cadminum transport out via antiport | Cadmium [cytosol] + H+ [extracellular space] + Potassium [extracellular space] → H+ [cytosol] + Potassium [cytosol] + Cadmium [extracellular space] | several | - | WP_084149251.1 | -
Choline transport via ABC system | ATP [cytosol] + H2O [cytosol] + Choline [extracellular space] → ADP [cytosol] + Choline [cytosol] + H+ [cytosol] + Phosphate [cytosol] | several | - | WP_028702100.1 and WP_028702101.1 and WP_028702102.1 and WP_036980478.1 | -
L-carnitine transport via ABC system | ATP [cytosol] + H2O [cytosol] + L-Carnitine [extracellular space] → ADP [cytosol] + L-Carnitine [cytosol] + H+ [cytosol] + Phosphate [cytosol] | several | - | WP_028702100.1 and WP_028702101.1 and WP_028702102.1 and WP_036980478.1 | -
D-alanine transport via proton symport | D-Alanine [extracellular space] + H+ [extracellular space] ⇌ D-Alanine [cytosol] + H+ [cytosol] | several | - | WP_051238088.1 | -
Dipeptide transport via ABC system  cgly | ATP [cytosol] + H2O [cytosol] + Cys-Gly [extracellular space] → ADP [cytosol] + Cys-Gly [cytosol] + H+ [cytosol] + Phosphate [cytosol] | several | - | WP_028702241.1 and WP_028702598.1 and WP_036980550.1 and WP_036980654.1 | -
D-serine transport via proton symport | H+ [extracellular space] + D-Serine [extracellular space] ⇌ H+ [cytosol] + D-Serine [cytosol] | several | - | WP_051238088.1 | -
Iron (II) transport via ABC system | ATP [cytosol] + H2O [cytosol] + Fe2+ [extracellular space] → ADP [cytosol] + Fe2+ [cytosol] + H+ [cytosol] + Phosphate [cytosol] | several | - | WP_028703067.1 or WP_051238261.1 | -
Ferric iron uptake, plasma membrane | Fe3+ [extracellular space] → Fe3+ [cytosol] | several | - | WP_084149470.1 and WP_084149471.1 and WP_084149472.1 | -
Folate transport via proton simport | H+ [extracellular space] + Folate [extracellular space] ⇌ H+ [cytosol] + Folate [cytosol] | several | - | - | -
D-fructose transport via PEP:Pyr PTS | Phosphoenolpyruvate [cytosol] + D-Fructose [extracellular space] → D-Fructose 1-phosphate [cytosol] + Pyruvate [cytosol] | several | - | WP_027586374.1 and WP_028701949.1 and WP_028701950.1 and FEZ32_RS04960 and FEZ32_RS02055 and WP_028703174.1 | -
Fumarate reversible transport via symport | Fumarate [extracellular space] + H+ [extracellular space] ⇌ Fumarate [cytosol] + H+ [cytosol] | several | - | WP_051238540.1 | -
D galactose transport in via proton symport | D-Galactose [extracellular space] + H+ [extracellular space] → D-Galactose [cytosol] + H+ [cytosol] | several | - | WP_036980352.1 | -
Galactitol transport via PEP:Pyr PTS | Phosphoenolpyruvate [cytosol] + Galactitol [extracellular space] → Galactitol 1-phosphate [cytosol] + Pyruvate [cytosol] | several | - | FEZ32_RS02005 and FEZ32_RS02010 and FEZ32_RS02020 | -
D-glucuronate transport via proton symport, reversible | D-Glucuronate [extracellular space] + H+ [extracellular space] ⇌ D-Glucuronate [cytosol] + H+ [cytosol] | several | - | - | -
L-glutamine transport via ABC system | ATP [cytosol] + H2O [cytosol] + L-Glutamine [extracellular space] → ADP [cytosol] + L-Glutamine [cytosol] + H+ [cytosol] + Phosphate [cytosol] | several | 3.6.3.21 | (WP_028702710.1 and WP_028702711.1 and WP_028702713.1) or (WP_027586948.1 and WP_028703616.1 and WP_051238548.1 and WP_051238549.1) | -
L-glutamate transport via ABC system | ATP [cytosol] + H2O [cytosol] + L-Glutamate [extracellular space] → ADP [cytosol] + L-Glutamate [cytosol] + H+ [cytosol] + Phosphate [cytosol] | several | 3.6.3.21 | FEZ32_RS05005 and FEZ32_RS05000 | -
L glutamate transport via proton symport  reversible | L-Glutamate [extracellular space] + H+ [extracellular space] ⇌ L-Glutamate [cytosol] + H+ [cytosol] | several | - | WP_051238540.1 or WP_084149550.1 | -
Glucan transport via ATP transporter | ATP [cytosol] + H2O [cytosol] + Beta-1,3/1,4-glucan (Barley, n=6, Glc beta1->3,4 Glc) [extracellular space] → ADP [cytosol] + H+ [cytosol] + Phosphate [cytosol] + Beta-1,3/1,4-glucan (Barley, n=6, Glc beta1->3,4 Glc) [cytosol] | several | - | - | -
Glucan transport via ATP transporter | ATP [cytosol] + H2O [cytosol] + Beta-1,3/1,4-glucan (Barley, n=4, Glc beta1->3,4 Glc) [extracellular space] → ADP [cytosol] + H+ [cytosol] + Phosphate [cytosol] + Beta-1,3/1,4-glucan (Barley, n=4, Glc beta1->3,4 Glc) [cytosol] | several | - | - | -
Glycerol 3 phosphate transport in via proton symport | Glycerol 3-phosphate [extracellular space] + H+ [extracellular space] → Glycerol 3-phosphate [cytosol] + H+ [cytosol] | several | - | WP_028703240.1 | -
Glycine transport via ABC system | ATP [cytosol] + H2O [cytosol] + Glycine [periplasm] → ADP [cytosol] + Glycine [cytosol] + H+ [cytosol] + Phosphate [cytosol] | several | - | WP_028703958.1 and WP_028703960.1 and WP_028703961.1 and WP_036982708.1 and WP_051238656.1 | -
Glycine betaine transport via ABC system | ATP [cytosol] + H2O [cytosol] + Glycine betaine [extracellular space] → ADP [cytosol] + Glycine betaine [cytosol] + H+ [cytosol] + Phosphate [cytosol] | several | - | (FEZ32_RS02135 and WP_028703186.1 and WP_084149370.1) or (WP_028702100.1 and WP_028702101.1 and WP_028702102.1 and WP_036980478.1) | -
Glycine betaine transport via proton symport, reversible | Glycine betaine [extracellular space] + H+ [extracellular space] ⇌ Glycine betaine [cytosol] + H+ [cytosol] | several | - | - | -
Sn-Glycerol 3-phosphate transport via ABC system | ATP [cytosol] + H2O [cytosol] + Glycerol 3-phosphate [extracellular space] → ADP [cytosol] + Glycerol 3-phosphate [cytosol] + H+ [cytosol] + Phosphate [cytosol] | several | 3.6.3.20 | WP_028703148.1 and WP_028703194.1 and WP_028703195.1 and WP_084149373.1 | -
Glycerol-3-phosphate : phosphate antiporter | Phosphate [cytosol] + Glycerol 3-phosphate [extracellular space] → Glycerol 3-phosphate [cytosol] + Phosphate [extracellular space] | several | - | WP_028703240.1 | -
Glycerol transport via uniport (facilitated diffusion) | Glycerol [extracellular space] → Glycerol [cytosol] | several | - | WP_028703220.1 | -
Hexadecanoate transport via proton symport | H+ [periplasm] + Hexadecanoate (n-C16:0) [periplasm] → H+ [cytosol] + Hexadecanoate (n-C16:0) [cytosol] | several | - | FEZ32_RS05600 | -
L histidine reversible transport via proton symport | H+ [extracellular space] + L-Histidine [extracellular space] ⇌ H+ [cytosol] + L-Histidine [cytosol] | several | - | FEZ32_RS05685 or WP_084149376.1 | -
Ydroxyphenylacetate transport in via proton symporter | H+ [extracellular space] + 4-Hydroxyphenylacetate [extracellular space] ⇌ H+ [cytosol] + 4-Hydroxyphenylacetate [cytosol] | several | - | - | -
Inositol transport in via proton symport | H+ [extracellular space] + Myo-Inositol [extracellular space] ⇌ H+ [cytosol] + Myo-Inositol [cytosol] | several | - | WP_051238426.1 | -
Potassium transport via uniport (facilitated diffusion) | Potassium [extracellular space] → Potassium [cytosol] | several | - | WP_051238176.1 | -
Lactose transport via ABC system (import) | ATP [cytosol] + H2O [cytosol] + Lactose [extracellular space] → ADP [cytosol] + H+ [cytosol] + Lactose [cytosol] + Phosphate [cytosol] | several | - | WP_028702568.1 and FEZ32_RS01870 and WP_051238322.1 | -
Laminoribiose transport via ABC-transporter | ATP [cytosol] + H2O [cytosol] + Laminaribiose [extracellular space] → ADP [cytosol] + H+ [cytosol] + Phosphate [cytosol] + Laminaribiose [cytosol] | several | - | - | -
L lysine transport out via proton antiport reversible | L-Lysine [cytosol] + H+ [extracellular space] → H+ [cytosol] + L-Lysine [extracellular space] | several | - | FEZ32_RS00020 | -
Malate HNa lactate antiporter | L-Lactate [cytosol] + Sodium [cytosol] + 2 H+ [extracellular space] + L-Malate [extracellular space] → 2 H+ [cytosol] + L-Malate [cytosol] + L-Lactate [extracellular space] + Sodium [extracellular space] | several | - | nhaC | -
L malate reversible transport via proton symport | H+ [extracellular space] + L-Malate [extracellular space] ⇌ H+ [cytosol] + L-Malate [cytosol] | several | - | WP_051238540.1 | -
Maltose transport via ABC system | ATP [cytosol] + H2O [cytosol] + Maltose [extracellular space] → ADP [cytosol] + H+ [cytosol] + Maltose [cytosol] + Phosphate [cytosol] | several | 3.6.3.19 | WP_028701963.1 and WP_028703412.1 and WP_051237995.1 | -
MALTHPabc | ATP [cytosol] + H2O [cytosol] + Maltoheptaose [extracellular space] → ADP [cytosol] + H+ [cytosol] + Maltoheptaose [cytosol] + Phosphate [cytosol] | several | - | - | -
Maltotriose transport via ABC system | ATP [cytosol] + H2O [cytosol] + Maltotriose [extracellular space] → ADP [cytosol] + H+ [cytosol] + Maltotriose [cytosol] + Phosphate [cytosol] | several | 3.6.3 | - | -
Mannotetraose transport via ABC transporter | ATP [cytosol] + H2O [cytosol] + Mannotetraose [extracellular space] → ADP [cytosol] + H+ [cytosol] + Phosphate [cytosol] + Mannotetraose [cytosol] | several | - | - | -
L-methionine transport via ABC system | ATP [cytosol] + H2O [cytosol] + L-Methionine [extracellular space] → ADP [cytosol] + H+ [cytosol] + L-Methionine [cytosol] + Phosphate [cytosol] | several | - | WP_051238641.1 and WP_051238643.1 and WP_084149545.1 | -
Magnesium transport in/out via permease (no H+) | Magnesium [extracellular space] → Magnesium [cytosol] | several | - | WP_028702762.1 or WP_051238201.1 | -
Mannitol transport via PEP:Pyr PTS | Phosphoenolpyruvate [cytosol] + D-Mannitol [extracellular space] → D-Mannitol 1-phosphate [cytosol] + Pyruvate [cytosol] | several | - | FEZ32_RS02055 and WP_028703174.1 and WP_028703544.1 | -
Manganese transport in via proton symport | H+ [extracellular space] + Mn2+ [extracellular space] → H+ [cytosol] + Mn2+ [cytosol] | several | - | WP_036980699.1 | -
Sodium proton antiporter (H:NA is 2) | Sodium [cytosol] + 2 H+ [extracellular space] → 2 H+ [cytosol] + Sodium [extracellular space] | several | - | nhaA | -
Nickel transport via ABC system | ATP [cytosol] + H2O [cytosol] + Nickel [extracellular space] → ADP [cytosol] + H+ [cytosol] + Nickel [cytosol] + Phosphate [cytosol] | several | 3.6.3.24 | WP_028703141.1 and WP_051238177.1 and WP_084149415.1 | -
Nitrate transport in via nitrite antiport | Nitrite [cytosol] + Nitrate [extracellular space] → Nitrate [cytosol] + Nitrite [extracellular space] | several | - | - | -
O-antigen unit (O5) translocase | H+ [periplasm] + Undecaprenyl diphosphate galactose-rhamnose-mannose-abequose-acetyl [cytosol] → H+ [cytosol] + Undecaprenyl diphosphate galactose-rhamnose-mannose-abequose-acetyl [periplasm] | several | - | - | -
O-antigen unit (O5) translocase | Undecaprenyl diphosphate galactose-rhamnose-mannose-abequose-acetyl [periplasm] → Undecaprenyl diphosphate galactose-rhamnose-mannose-abequose-acetyl [extracellular space] | several | - | - | -
Pdima translocase | Phthiocerol dimycocerosate A (Mtb) [cytosol] → Phthiocerol dimycocerosate A (Mtb) [extracellular space] | several | - | - | -
L phenylalanine reversible transport via proton symport | H+ [extracellular space] + L-Phenylalanine [extracellular space] ⇌ H+ [cytosol] + L-Phenylalanine [cytosol] | several | - | WP_084149376.1 | -
Phosphate transport via ABC system | ATP [cytosol] + H2O [cytosol] + Phosphate [extracellular space] → ADP [cytosol] + H+ [cytosol] + 2 Phosphate [cytosol] | several | 3.6.3.27 | WP_028702125.1 | -
Phosphate transport in/out via three Na+ symporter | 3 Sodium [extracellular space] + Phosphate [extracellular space] → 3 Sodium [cytosol] + Phosphate [cytosol] | several | - | - | -
L-proline transport via ABC system | ATP [cytosol] + H2O [cytosol] + L-Proline [extracellular space] → ADP [cytosol] + H+ [cytosol] + Phosphate [cytosol] + L-Proline [cytosol] | several | - | (FEZ32_RS02135 and WP_028703186.1 and WP_084149370.1) or (WP_028702100.1 and WP_028702101.1 and WP_028702102.1 and WP_036980478.1) | -
Raffinose transport in via proton symport | H+ [extracellular space] + Raffinose [extracellular space] → H+ [cytosol] + Raffinose [cytosol] | several | - | - | -
D-ribose transport via ABC system | ATP [cytosol] + H2O [cytosol] + D-Ribose [extracellular space] → ADP [cytosol] + H+ [cytosol] + Phosphate [cytosol] + D-Ribose [cytosol] | several | 3.6.3.17 | rbsD and WP_028703778.1 and FEZ32_RS05990 and FEZ32_RS08540 | -
Nicotinamide riboside transport into periplasm | N Ribosylnicotinamide C11H15N2O5 [extracellular space] → N Ribosylnicotinamide C11H15N2O5 [periplasm] | several | - | - | -
Nicotinamide riboside transport | N Ribosylnicotinamide C11H15N2O5 [periplasm] → N Ribosylnicotinamide C11H15N2O5 [cytosol] | several | - | WP_028703739.1 | -
L-serine transport via ABC system (periplasm) | ATP [cytosol] + H2O [cytosol] + L-Serine [periplasm] → ADP [cytosol] + H+ [cytosol] + Phosphate [cytosol] + L-Serine [cytosol] | several | - | WP_028703958.1 and WP_028703960.1 and WP_028703961.1 and WP_036982708.1 and WP_051238656.1 | -
SKMt2 | H+ [extracellular space] + Shikimate [extracellular space] ⇌ H+ [cytosol] + Shikimate [cytosol] | several | - | WP_051238615.1 | -
Spermidine transport via ABC system | ATP [cytosol] + H2O [cytosol] + Spermidine [extracellular space] → ADP [cytosol] + H+ [cytosol] + Phosphate [cytosol] + Spermidine [cytosol] | several | 3.6.3.31 | - | -
Sulfur diffusion | Sulfur [extracellular space] ⇌ Sulfur [cytosol] | several | - | none (spontaneous) | -
Thymine transport inout via proton symport | H+ [extracellular space] + Thymine [extracellular space] ⇌ H+ [cytosol] + Thymine [cytosol] | several | - | - | -
L threonine reversible transport via proton symport | H+ [extracellular space] + L-Threonine [extracellular space] ⇌ H+ [cytosol] + L-Threonine [cytosol] | several | - | WP_051238407.1 | -
L tryptophan reversible transport via proton symport | H+ [extracellular space] + L-Tryptophan [extracellular space] ⇌ H+ [cytosol] + L-Tryptophan [cytosol] | several | - | WP_084149376.1 | -
L tyrosine reversible transport via proton symport | H+ [extracellular space] + L-Tyrosine [extracellular space] ⇌ H+ [cytosol] + L-Tyrosine [cytosol] | several | - | WP_084149376.1 | -
Uracil transport in via proton symport | H+ [extracellular space] + Uracil [extracellular space] → H+ [cytosol] + Uracil [cytosol] | several | - | WP_028702720.1 or WP_028703662.1 | -
Urate permease | H+ [extracellular space] + Urate [extracellular space] ⇌ H+ [cytosol] + Urate [cytosol] | several | - | WP_084149344.1 | -
Xanthine transport in via proton symport | H+ [extracellular space] + Xanthine [extracellular space] → H+ [cytosol] + Xanthine [cytosol] | several | - | WP_084149344.1 | -
Xylotriose ABC transport | ATP [cytosol] + H2O [cytosol] + Xylotriose [extracellular space] → ADP [cytosol] + H+ [cytosol] + Phosphate [cytosol] + Xylotriose [cytosol] | several | - | - | -
Xylobiose ABC transport | ATP [cytosol] + H2O [cytosol] + Xylobiose [extracellular space] → ADP [cytosol] + H+ [cytosol] + Phosphate [cytosol] + Xylobiose [cytosol] | several | - | - | -
D-xylose transport in via proton symport | H+ [extracellular space] + D-Xylose [extracellular space] → H+ [cytosol] + D-Xylose [cytosol] | several | - | WP_084149190.1 | -
Citrate transport in via Zn complex | Citrate [extracellular space] + H+ [extracellular space] + Zinc [extracellular space] → Citrate [cytosol] + H+ [cytosol] + Zinc [cytosol] | several | - | - | -
Zinc transport out via antiport | Zinc [cytosol] + H+ [extracellular space] + Potassium [extracellular space] → H+ [cytosol] + Potassium [cytosol] + Zinc [extracellular space] | several | - | WP_084149251.1 | -
Cobalt transport via ABC system | ATP [cytosol] + H2O [cytosol] + Co2+ [extracellular space] → ADP [cytosol] + Co2+ [cytosol] + H+ [cytosol] + Phosphate [cytosol] | several | - | WP_028701967.1 and WP_028701968.1 and FEZ32_RS05060 | -
Cobalt (Co+2) transport via diffusion (extracellular to cytoplasm) | Co2+ [cytosol] ⇌ Co2+ [extracellular space] | several | - | WP_028702762.1 | -
Copper transport via ABC system | ATP [cytosol] + H2O [cytosol] + Cu2+ [extracellular space] → ADP [cytosol] + Cu2+ [cytosol] + H+ [cytosol] + Phosphate [cytosol] | several | 3.6.3.4 | FEZ32_RS00475 | -
Copper export via ATPase | ATP [cytosol] + Cu2+ [cytosol] + H2O [cytosol] → ADP [cytosol] + H+ [cytosol] + Phosphate [cytosol] + Cu2+ [extracellular space] | several | 3.6.3.4 | FEZ32_RS00475 or WP_051238639.1 or WP_080774575.1 | -

Genes: WP_084149376.1, WP_084149560.1, WP_051238540.1, WP_051238338.1, WP_036980741.1, WP_071161692.1, WP_084149468.1, WP_084149251.1, WP_028702100.1, WP_028702101.1, WP_028702102.1, WP_036980478.1, WP_028701967.1, WP_028701968.1, FEZ32_RS05060, WP_028702762.1, FEZ32_RS00475, WP_051238639.1, WP_080774575.1, WP_051238088.1, WP_028702241.1, WP_028702598.1, WP_036980550.1, WP_036980654.1, WP_028703067.1, WP_051238261.1, WP_084149470.1, WP_084149471.1, WP_084149472.1, WP_027586374.1, WP_028701949.1, WP_028701950.1, FEZ32_RS04960, FEZ32_RS02055, WP_028703174.1, WP_036980352.1, FEZ32_RS02005, FEZ32_RS02010, FEZ32_RS02020, WP_028702710.1, WP_028702711.1, WP_028702713.1, WP_027586948.1, WP_028703616.1, WP_051238548.1, WP_051238549.1, FEZ32_RS05005, FEZ32_RS05000, WP_084149550.1, WP_028703240.1, WP_028703958.1, WP_028703960.1, WP_028703961.1, WP_036982708.1, WP_051238656.1, FEZ32_RS02135, WP_028703186.1, WP_084149370.1, WP_028703148.1, WP_028703194.1, WP_028703195.1, WP_084149373.1, WP_028703220.1, FEZ32_RS05600, FEZ32_RS05685, WP_051238426.1, WP_051238176.1, WP_028702568.1, FEZ32_RS01870, WP_051238322.1, FEZ32_RS00020, nhaC, WP_028701963.1, WP_028703412.1, WP_051237995.1, WP_051238641.1, WP_051238643.1, WP_084149545.1, WP_051238201.1, WP_028703544.1, WP_036980699.1, nhaA, WP_028703141.1, WP_051238177.1, WP_084149415.1, WP_028702125.1, rbsD, WP_028703778.1, FEZ32_RS05990, FEZ32_RS08540, WP_028703739.1, WP_051238615.1, WP_051238407.1, WP_028702720.1, WP_028703662.1, WP_084149344.1, WP_084149190.1